One subsystem of Methylobacillus flagellatus KT SEED model (ModelSEED/ProjectNotebooks), a genome-scale metabolic model of Methylobacillus flagellatus KT: 3 reactions and 3 genes.

1. 10-Formyltetrahydrofolate amidohydrolase, EC 3.5.1.10
   H2O + 10-Formyltetrahydrofolate → Formate + H+ + Tetrahydrofolate  (cytosol)
   Genes: peg.2463

2. 5,10-Methylenetetrahydromethanopterin:coenzyme-F420 oxidoreductase, EC 1.5.99.9
   H+ + Coenzyme F420 + 5,10-Methylenetetrahydromethanopterin ⇌ Reduced coenzyme F420 + 5,10-Methenyltetrahydromethanopterin  (cytosol)
   Genes: peg.1684

3. 5,10-Methenyltetrahydromethanopterin 10-hydrolase (decyclizing), EC 3.5.4.27
   H2O + 5,10-Methenyltetrahydromethanopterin ⇌ H+ + 5-Formyl-H4MPT  (cytosol)
   Genes: peg.1682

Genes: peg.2463, peg.1682, peg.1684

Subsystem: One-carbon metabolism by tetrahydropterines